Anaplerotic Reactions in Achromobacter xylosoxidans
Subsystem of Achromobacter xylosoxidans GCA_001810925.1 (cristalzucsd/Achromobacter_xylosoxidans), a genome-scale metabolic model of Achromobacter xylosoxidans. It holds 8 reactions and 10 genes.
The model file names no subsystems; reactions are grouped by the subsystem or pathway that their identifiers have in BiGG, VMH, KEGG or MetaCyc, so a group may be only a fragment of its pathway.

reaction | equation | compartment | EC | gene rule | PMID
Inorganic triphosphatase | Inorganic triphosphate + H2O -> H+ + Phosphate + Diphosphate | cytoplasm | 3.6.1.25 | G_OFL37068__46__1 [OFL37068.1] or G_OFL36268__46__1 [OFL36268.1] | -
Inorganic diphosphatase | Diphosphate + H2O -> H+ + 2 Phosphate | cytoplasm | 3.6.1.1 | G_OFL35029__46__1 [OFL35029.1] | -
Isocitrate lyase | Isocitrate -> Glyoxylate + Succinate | cytoplasm | 4.1.3.1 | G_OFL39272__46__1 [OFL39272.1] | -
Malate synthase | Acetyl-CoA + Glyoxylate + H2O -> H+ + L-Malate + CoA | cytoplasm | 2.3.3.9 | G_OFL34310__46__1 [OFL34310.1] | -
Malic enzyme (NAD) | NAD+ + L-Malate -> Pyruvate + NADH + CO2 | cytoplasm | 1.1.1.38, 1.1.1.39 | G_OFL32490__46__1 [OFL32490.1] or G_OFL41126__46__1 [OFL41126.1] | -
Malic enzyme (NADP) | L-Malate + NADP+ -> NADPH + Pyruvate + CO2 | cytoplasm | 1.1.1.40 | G_OFL32498__46__1 [OFL32498.1] | -
Phosphoenolpyruvate carboxykinase | ATP + Oxaloacetate -> Phosphoenolpyruvate + ADP + CO2 | cytoplasm | 4.1.1.49 | G_OFL42773__46__1 [OFL42773.1] | -
Phosphoenolpyruvate carboxylase | Phosphoenolpyruvate + H2O + CO2 -> H+ + Phosphate + Oxaloacetate | cytoplasm | 4.1.1.31 | G_OFL40703__46__1 [OFL40703.1] | -